One subsystem of bin72.mdl (vicru93/Community-scale-metabolic-modelling-in-AD), a genome-scale metabolic model of an organism or community that the file does not name: 13 reactions and 19 genes.
The model file names no subsystems; reactions are grouped by the subsystem or pathway that their identifiers have in BiGG, VMH, KEGG or MetaCyc, so a group may be only a fragment of its pathway.

1. acetyl-CoA:L-serine O-acetyltransferase, EC 2.3.1.30
   Acetyl-CoA + L-Serine -> CoA + O-Acetyl-L-serine  (cytosol)
   Genes: bin72.fa_assembly.RAST.CDS.1513_mRNA and bin72.fa_assembly.RAST.CDS.1513
   Rhea 24563; KEGG R00586; MetaNetX MNXR104275

2. O3-acetyl-L-serine:hydrogen-sulfide 2-amino-2-carboxyethyltransferase, EC 2.5.1.47, 2.5.1.65
   H2S + O-Acetyl-L-serine -> Acetate + L-Cysteine  (cytosol)
   Genes: bin72.fa_assembly.RAST.CDS.1359_mRNA and bin72.fa_assembly.RAST.CDS.1514_mRNA and bin72.fa_assembly.RAST.CDS.1359 and bin72.fa_assembly.RAST.CDS.1514
   Rhea 14832; KEGG R00897; MetaNetX MNXR97007

3. L-Cysteine:2-oxoglutarate aminotransferase, EC 2.6.1.1, 2.6.1.3
   2-Oxoglutarate + L-Cysteine <-> L-Glutamate + Mercaptopyruvate  (cytosol)
   Genes: bin72.fa_assembly.RAST.CDS.132 and bin72.fa_assembly.RAST.CDS.2016 and bin72.fa_assembly.RAST.CDS.2016_mRNA
   Rhea 17444; KEGG R00895; MetaNetX MNXR96990

4. L-Cysteate:2-oxoglutarate aminotransferase, EC 2.6.1.1
   2-Oxoglutarate + L-Cysteate <-> L-Glutamate + 3-Sulfopyruvate  (cytosol)
   Genes: bin72.fa_assembly.RAST.CDS.132 and bin72.fa_assembly.RAST.CDS.2016 and bin72.fa_assembly.RAST.CDS.2016_mRNA
   KEGG R02433; MetaNetX MNXR95161

5. O-Succinyl-L-homoserine succinate-lyase (adding cysteine), EC 2.5.1.48, 4.2.99.9
   L-Cysteine + O-Succinyl-L-homoserine -> Succinate + H+ + (2R)-2-azaniumyl-4-{[(2R)-2-azaniumyl-2-carboxylatoethyl]sulfanyl}butanoate  (cytosol)
   Genes: bin72.fa_assembly.RAST.CDS.417 and bin72.fa_assembly.RAST.CDS.1358
   Rhea 20398, 20400; KEGG R03260; MetaNetX MNXR104380

6. O-acetyl-L-homoserine:hydrogen sulfide S-(3-amino-3-carboxypropyl)transferase, EC 2.5.1.49, 4.2.99.10
   H2S + O-Acetyl-L-homoserine -> Acetate + Homocysteine  (cytosol)
   Genes: bin72.fa_assembly.RAST.CDS.417 and bin72.fa_assembly.RAST.CDS.1358
   Rhea 27825; KEGG R01287; MetaNetX MNXR138035, MNXR95631

7. 5-Methyltetrahydrofolate:L-homocysteine S-methyltransferase, EC 2.1.1.13
   Homocysteine + 5-Methyltetrahydrofolate <-> L-Methionine + Tetrahydrofolate  (cytosol)
   Genes: bin72.fa_assembly.RAST.CDS.1054_mRNA and bin72.fa_assembly.RAST.CDS.1054
   Rhea 11175, 11173; KEGG R00946; MetaNetX MNXR141853, MNXR139019

8. ATP:L-methionine S-adenosyltransferase, EC 2.5.1.6
   H2O + ATP + L-Methionine -> Phosphate + PPi + S-Adenosyl-L-methionine + H+  (cytosol)
   Genes: bin72.fa_assembly.RAST.CDS.1171 and bin72.fa_assembly.RAST.CDS.1171_mRNA
   Rhea 21083, 21081; KEGG R00177; MetaNetX MNXR101407

9. L-methionine:oxidized-thioredoxin S-oxidoreductase, EC 1.8.4.14, 1.8.4.13
   H2O + L-Methionine + trdox <-> L-Methionine S-oxide + trdrd  (cytosol)
   Genes: bin72.fa_assembly.RAST.CDS.1917_mRNA and bin72.fa_assembly.RAST.CDS.1917
   KEGG R02025; MetaNetX MNXR101484

10. O-acetyl-L-homoserine acetate-lyase (L-homocysteine forming)
   H2S2O3 + O-Acetyl-L-homoserine + trdrd -> Acetate + H+ + Sulfite + Homocysteine + trdox  (cytosol)
   Genes: bin72.fa_assembly.RAST.CDS.417 and bin72.fa_assembly.RAST.CDS.1358
   KEGG R02026; MetaNetX MNXR95622, MNXR138033

11. Succinyl-CoA:L-homoserine O-succinyltransferase, EC 2.3.1.46
   Succinyl-CoA + L-Homoserine -> CoA + O-Succinyl-L-homoserine  (cytosol)
   Genes: bin72.fa_assembly.RAST.CDS.1479_mRNA and bin72.fa_assembly.RAST.CDS.1479
   Rhea 22009, 22011; KEGG R01777; MetaNetX MNXR100741

12. O4-succinyl-L-homoserine:hydrogen sulfide S-(3-amino-3-carboxypropyl)transferase, EC 2.5.1.-, 2.5.1.48
   H2S + O-Succinyl-L-homoserine -> Succinate + Homocysteine  (cytosol)
   Genes: bin72.fa_assembly.RAST.CDS.417 and bin72.fa_assembly.RAST.CDS.1358
   Rhea 27829; KEGG R01288; MetaNetX MNXR104382, MNXR138828

13. S-Adenosyl-L-homocysteine hydrolase, EC 3.3.1.1
   H2O + S-Adenosyl-homocysteine -> Homocysteine + Adenosine  (cytosol)
   Rhea 21711; KEGG R00192; MetaNetX MNXR95492, MNXR138021

Subsystem: Cysteine and methionine metabolism